Phosphatidylethanolamine Biosynthesis PE(22:5(4Z,7Z,10Z,13Z,16Z)/18:1(11Z)) (SMP0150817, PW152486)

Organism: Bos taurus
Category: Metabolite Pathway / Metabolic
Propagated by homology from SMP0015757

Description:
Phosphatidylethanolamines (PE) are a class of phospholipids that incorporate a phosphoric acid headgroup into a diacylglycerol backbone. They are the second most abundant phospholipid in eukaryotic cell membranes, and contrary to phosphatidylcholine, it is concentrated with phosphatidylserine in the cell membrane's inner leaflet. In Homo sapiens, there exist two phosphatidylethanolamine biosynthesis pathways. In the visualization, all enzymes that are dark green in colour are membrane-localized. The first pathway synthesizes phosphatidylethanolamine from ethanolamine via the Kennedy pathway. First, the cytosol-localized enzyme choline/ethanolamine kinase catalyzes the conversion of choline into phosphocholine. Second, choline-phosphate cytidylyltransferase, localized to the endoplasmic reticulum membrane, catalyzes the conversion of phosphocholine to CDP-choline. Last, choline/ethanolaminephosphotransferase catalyzes phosphatidylcholine biosynthesis from CDP-choline. It requires either magnesium or manganese ions as cofactors. Phosphatidylethanolamine is also synthesized from phosphatidylserine at the mitochondrial inner membrane by phosphatidylserine decarboxylase. Phosphatidylserine, itself, is synthesized using a base-exchange reaction with phosphatidylcholine. This reaction is catalyzed by phosphatidylserine synthase which is located in the endoplasmic reticulum membrane.

Reactions among these elements:
1. Ethanolamine + Adenosine triphosphate => O-Phosphoethanolamine + Adenosine diphosphate + Hydrogen Ion; catalyst: Choline/ethanolamine kinase
2. Cytidine triphosphate + O-Phosphoethanolamine => Pyrophosphate + CDP-ethanolamine; catalyst: Ethanolamine-phosphate cytidylyltransferase (PCYT2)
3. CDP-ethanolamine + DG(22:5(4Z,7Z,10Z,13Z,16Z)/18:1(11Z)/0:0) => Cytidine monophosphate + PE(22:5(4Z,7Z,10Z,13Z,16Z)/18:1(11Z)); catalyst: Choline/ethanolaminephosphotransferase
4. PC(22:5(4Z,7Z,10Z,13Z,16Z)/18:1(11Z)) + L-Serine => Choline + PS(22:5(4Z,7Z,10Z,13Z,16Z)/18:1(11Z)); catalyst: Phosphatidylserine synthase
5. PS(22:5(4Z,7Z,10Z,13Z,16Z)/18:1(11Z)) => PE(22:5(4Z,7Z,10Z,13Z,16Z)/18:1(11Z)) + Carbon dioxide; catalyst: Phosphatidylserine decarboxylase

Proteins:
Ethanolamine-phosphate cytidylyltransferase (PCYT2, Q5EA75)

Metabolites:
Adenosine diphosphate; Adenosine triphosphate; Carbon dioxide; CDP-ethanolamine; Choline; Cytidine monophosphate; Cytidine triphosphate; DG(22:5(4Z,7Z,10Z,13Z,16Z)/18:1(11Z)/0:0); Ethanolamine; Hydrogen Ion; L-Serine; O-Phosphoethanolamine; PC(22:5(4Z,7Z,10Z,13Z,16Z)/18:1(11Z)); PE(22:5(4Z,7Z,10Z,13Z,16Z)/18:1(11Z)); Phosphatidylcholine; PS(22:5(4Z,7Z,10Z,13Z,16Z)/18:1(11Z)); Pyrophosphate

References:
PMID 19393038, PMID 16305752, PMID 6859873